A KEGG organism pathway
Organism: Serratia inhibens (Prokaryotes > Bacteria > Enterobacteria > Serratia)
The steps and any description are KEGG's general ones. This genome's genes are matched to them by orthology.

Reaction sequence 1
(1) Nitrate => Nitrite. Nitrite + Acceptor + H2O <=> Nitrate + Reduced acceptor (R00798, EC 1.7.99.-). Catalysed by nitrate reductase / nitrite oxidoreductase, alpha subunit: narG (Q5A_014980); nitrate reductase / nitrite oxidoreductase, beta subunit: narH (Q5A_014975); assimilatory nitrate reductase catalytic subunit: nasA (Q5A_015090); nitrate reductase gamma subunit: narI (Q5A_014965); nitrate reductase (cytochrome): napA (Q5A_018455); nitrate reductase (cytochrome), electron transfer subunit: napB (Q5A_018450). Alternatively: Nitrate + Hydroquinone <=> Nitrite + Quinone + H2O (R09497, EC 1.7.5.1). Catalysed by nitrate reductase / nitrite oxidoreductase, alpha subunit: narG; nitrate reductase / nitrite oxidoreductase, beta subunit: narH; nitrate reductase gamma subunit: narI. Alternatively: 2 Ferrocytochrome + Nitrate <=> 2 Ferricytochrome + Nitrite + H2O (R03071, EC 1.9.6.1). Catalysed by nitrate reductase (cytochrome): napA.
(2) Nitrite => Ammonia. Ammonia + 3 NAD+ + 2 H2O <=> Nitrite + 3 NADH + 3 H+ (R00787, EC 1.7.1.15, 1.7.1.4). Catalysed by nitrite reductase [NAD(P)H]: nasD_1 (Q5A_015095); nitrite reductase (NADH) large subunit: nasD_2 (Q5A_023925); nitrite reductase (NADH) small subunit: nirD (Q5A_023930).

Name of this pathway: Nitrogen cycle - Serratia inhibens
KEGG pathway sply01310
Class: Pathway map

This map is essentially the same as map00910 Nitrogen metabolism, but an emphasis here is how chemical compounds are transformed as a biogeochemical cycle and how different microorganisms are involved in specific transformation processes represented by KEGG module M numbers. They include: nitrogen fixation of converting atmospheric nitrogen to ammonia by diazotrophs, such as Rhizobium and Klebsiella, nitrification or oxidation of ammonia to nitrite and nitrate by denitrifying bacteria, such as Nitrosospira, denitrification or reduction of nitrate ultimately to molecular nitrogen by denitrifying bacteria, such as Pseudomonas, dissimilatory nitrate reduction from nitrate to ammonia by many bacteria including Enterobacteria, and annamox or anaerobic ammonium oxidation for conversion of nitrite and ammonium ion directly to molecular nitrogen by certain Planctomycetota. In the nitrogen cycle, eukaryotes are involved only in the energy-consuming assimilatory nitrate reduction. More details of organism groups responsible for each transformation step can be viewed from Taxonomy mapping.

Modules complete in this genome
- Assimilatory nitrate reduction, nitrate => ammonia (M00531)
- Dissimilatory nitrate reduction, nitrate => ammonia (M00530)
